Pseudomonas_mandelii (AuReMe/HoloInteract): superpathway of nicotine biosynthesis
Organism: Pseudomonas mandelii
3 reactions and 3 genes.

1. L-aspartate oxidase (L-ASPARTATE-OXID-RXN)
   L-aspartate + dioxygen -> H+ + 2-iminosuccinate + hydrogen peroxide  (cytosol)
   Genes: K3369_RS07990

2. quinolinate synthase NadA (QUINOLINATE-SYNTHA-RXN)
   2-iminosuccinate + glycerone phosphate -> quinolinate + 2 H2O + phosphate  (cytosol)
   Genes: K3369_RS24470

3. carboxylating nicotinate-nucleotide diphosphorylase (QUINOPRIBOTRANS-RXN)
   5-phospho-α-D-ribose 1-diphosphate + quinolinate + 2 H+ -> β-nicotinate D-ribonucleotide + diphosphate + CO2  (cytosol)
   Genes: K3369_RS04945

Genes: K3369_RS07990, K3369_RS24470, K3369_RS04945